A KEGG organism pathway
Organism: Campylobacter fetus subsp. venerealis 97/608 (Prokaryotes > Bacteria > Campylobacterota > Campylobacter)
The steps and any description are KEGG's general ones. This genome's genes are matched to them by orthology.

Reactions:
  Succinate + Quinone => Fumarate + Hydroquinone. Quinone + Succinate <=> Hydroquinone + Fumarate (R02164, EC 1.3.5.1). Catalysed by succinate dehydrogenase flavoprotein subunit: frdA (CFV97608_0416); succinate dehydrogenase iron-sulfur subunit: frdB (CFV97608_0415); succinate dehydrogenase subunit C: frdC (CFV97608_0417).
  Ubiquinone + NADH + H+ => Ubiquinol + NAD+. Ubiquinone + NADH + H+ + 4 H+ <=> Ubiquinol + NAD+ + 4 H+ (R11945, EC 7.1.1.2). Catalysed by NADH-quinone oxidoreductase subunit A: nuoA (CFV97608_0160); NADH-quinone oxidoreductase subunit B: nuoB (CFV97608_0161); NADH-quinone oxidoreductase subunit E: nuoE (CFV97608_0163); NADH-quinone oxidoreductase subunit F: nuoF (CFV97608_0164), CFV97608_1766; NADH-quinone oxidoreductase subunit G: nuoG (CFV97608_0165); NADH-quinone oxidoreductase subunit H: nuoH (CFV97608_0166); NADH-quinone oxidoreductase subunit I: nuoI (CFV97608_0167); NADH-quinone oxidoreductase subunit J: nuoJ (CFV97608_0168); NADH-quinone oxidoreductase subunit K: nuoK (CFV97608_0169); NADH-quinone oxidoreductase subunit L: nuoL (CFV97608_0170); NADH-quinone oxidoreductase subunit M: nuoM (CFV97608_0171); NADH-quinone oxidoreductase subunit N: nuoN (CFV97608_0172); NADH-quinone oxidoreductase subunit C/D: nuoCD (CFV97608_0162).

Other genes on the map:
  petA (CFV97608_1586): ubiquinol cytochrome c oxidoreductase, 2Fe-2S subunit [K00411; EC 7.1.1.8]
  petB (CFV97608_1587): ubiquinol cytochrome c oxidoreductase, cytochrome b subunit [K00412]
  petC (CFV97608_1588): ubiquinol cytochrome c oxidoreductase, cytochrome c subunit [K00413]
  ccoN (CFV97608_0378): cytochrome c oxidase, cbb3-type, subunit I [K00404; EC 7.1.1.9]
  ccoO (CFV97608_0379): cytochrome c oxidase, cbb3-type, subunit II [K00405]
  ccoQ (CFV97608_0380): cytochrome c oxidase, cbb3-type, subunit IV [K00407]
  ccoP (CFV97608_0381): cytochrome c oxidase, cbb3-type, subunit III [K00406]
  CFV97608_1557: cytochrome c553 [K08738]
  CFV97608_1555: cytochrome c553 [K08738]
  atpA (CFV97608_1661): ATP synthase, F1 complex, alpha subunit [K02111; EC 7.1.2.2, 7.2.2.1]
  atpD (CFV97608_1659): ATP synthase, F1 complex, beta subunit [K02112; EC 7.1.2.2, 7.2.2.1]
  atpG (CFV97608_1660): ATP synthase, F1 complex, gamma subunit [K02115]
  atpH (CFV97608_1662): ATP synthase, F1 complex, delta subunit [K02113]
  atpC (CFV97608_1658): ATP synthase, F1 complex, epsilon subunit [K02114]
  atpB (CFV97608_0837): ATP synthase, F0 complex, a subunit [K02108]
  atpF (CFV97608_1663): ATP synthase, F0 complex, b subunit [K02109]
  atpF' (CFV97608_1664): ATP synthase, F0 complex, b' subunit [K02109]
  atpE (CFV97608_1432): ATP synthase, F0 complex, c subunit [K02110]
  ppa (CFV97608_1250): inorganic pyrophosphatase [K01507; EC 3.6.1.1]
  ppk (CFV97608_0939): polyphosphate kinase [K00937; EC 2.7.4.1]
  ppk2 (CFV97608_1141): polyphosphate kinase 2 [K22468; EC 2.7.4.34]

The pathway described above: Oxidative phosphorylation - Campylobacter fetus subsp. venerealis 97/608
KEGG pathway cfx00190
Class: Metabolism > Energy metabolism

Modules complete in this genome:
  Cytochrome c oxidase, cbb3-type (M00156)
  NADH:quinone oxidoreductase, prokaryotes (M00144)
  Cytochrome bc1 complex respiratory unit (M00151)
  F-type ATPase, prokaryotes and chloroplasts (M00157)
